Cardiolipin Biosynthesis CL(a-13:0/a-13:0/i-19:0/i-13:0) (SMP0043884, PW044788)

Organism: Homo sapiens
Category: Disease

Summary
Cardiolipin (CL) is an important component of the inner mitochondrial membrane where it constitutes about 20% of the total lipid composition. It is essential for the optimal function of numerous enzymes that are involved in mitochondrial energy metabolism. (Wikipedia) Cardiolipin biosynthesis occurs mainly in the mitochondria, but there also exists an alternative synthesis route for CDP-diacylglycerol that takes place in the endoplasmic reticulum. This second route may supplement this pathway. All membrane-localized enzymes are coloured dark green in the image. First, dihydroxyacetone phosphate (or glycerone phosphate) from glycolysis is used by the cytosolic enzyme glycerol-3-phosphate dehydrogenase [NAD(+)] to synthesize sn-glycerol 3-phosphate. Second, the mitochondrial outer membrane enzyme glycerol-3-phosphate acyltransferase esterifies an acyl-group to the sn-1 position of sn-glycerol 3-phosphate to form 1-acyl-sn-glycerol 3-phosphate (lysophosphatidic acid or LPA). Third, the enzyme 1-acyl-sn-glycerol-3-phosphate acyltransferase converts LPA into phosphatidic acid (PA or 1,2-diacyl-sn-glycerol 3-phosphate) by esterifying an acyl-group to the sn-2 position of the glycerol backbone. PA is then transferred to the inner mitochondrial membrane to continue cardiolipin synthesis. Fourth, magnesium-dependent phosphatidate cytidylyltransferase catalyzes the conversion of PA into CDP-diacylglycerol. Fifth, CDP-diacylglycerol--glycerol-3-phosphate 3-phosphatidyltransferase synthesizes phosphatidylglycerophosphate (PGP). Sixth, phosphatidylglycerophosphatase and protein-tyrosine phosphatase dephosphorylates PGP to form phosphatidylglycerol (PG). Last, cardiolipin synthase catalyzes the synthesis of cardiolipin by transferring a phosphatidyl group from a second CDP-diacylglycerol to PG. It requires a divalent metal cation cofactor. Newly synthesized cardiolipins undergo remodeling, a process carried out by the enzyme tafazzin. A mutated tafazzin gene disrupts this post-synthetic remodeling and causes Barth syndrome (BTHS), an X-linked human disease (PMID: 16973164). BTHS patients seem to lack acyl specificity and consequently, many potential cardiolipin species can exist (PMID: 16226238).

Reactions
1. NADH + Dihydroxyacetone phosphate + Hydrogen Ion => NAD + Glycerol 3-phosphate; catalysed by Glycerol-3-phosphate dehydrogenase [NAD(+)], cytoplasmic (GPD1)
2. Anteisotridecanoyl-CoA + Glycerol 3-phosphate => Coenzyme A + LPA(a-13:0/0:0); catalysed by Glycerol-3-phosphate acyltransferase 1, mitochondrial (GPAM)
3. Anteisotridecanoyl-CoA + LPA(a-13:0/0:0) => Coenzyme A + PA(a-13:0/a-13:0); catalysed by 1-acyl-sn-glycerol-3-phosphate acyltransferase epsilon (AGPAT5)
4. Cytidine triphosphate + PA(a-13:0/a-13:0) => CDP-DG(a-13:0/a-13:0) + Pyrophosphate; catalysed by Phosphatidate cytidylyltransferase 2 (CDS2); EC 2.7.7.41
5. CDP-DG(a-13:0/a-13:0) + Glycerol 3-phosphate => Cytidine monophosphate + PGP(a-13:0/a-13:0); catalysed by CDP-diacylglycerol--glycerol-3-phosphate 3-phosphatidyltransferase, mitochondrial (PGS1); EC 2.7.8.5
6. Water + PGP(a-13:0/a-13:0) => Phosphate + PG(a-13:0/a-13:0); catalysed by Phosphatidylglycerophosphatase and protein-tyrosine phosphatase 1 (PTPMT1)
7. CDP-DG(i-19:0/i-13:0) + PG(a-13:0/a-13:0) => Cytidine monophosphate + CL(a-13:0/a-13:0/i-19:0/i-13:0); catalysed by Cardiolipin synthase (CRLS1)

Linked pathways
Glycolysis via Dihydroxyacetone phosphate

Proteins
Phosphatidate cytidylyltransferase 2 (CDS2, O95674); Cardiolipin synthase (CRLS1, Q9UJA2); CDP-diacylglycerol--glycerol-3-phosphate 3-phosphatidyltransferase, mitochondrial (PGS1, Q32NB8); Glycerol-3-phosphate acyltransferase 1, mitochondrial (GPAM, Q9HCL2); Glycerol-3-phosphate dehydrogenase [NAD(+)], cytoplasmic (GPD1, P21695); Phosphatidylglycerophosphatase and protein-tyrosine phosphatase 1 (PTPMT1, Q8WUK0); 1-acyl-sn-glycerol-3-phosphate acyltransferase epsilon (AGPAT5, Q9NUQ2)

Metabolites
Anteisotridecanoyl-CoA; CDP-DG(a-13:0/a-13:0); CDP-DG(i-19:0/i-13:0); CL(a-13:0/a-13:0/i-19:0/i-13:0); Coenzyme A; Cytidine monophosphate; Cytidine triphosphate; Dihydroxyacetone phosphate; Glycerol 3-phosphate; Hydrogen Ion; LPA(a-13:0/0:0); NAD; NADH; PA(a-13:0/a-13:0); PG(a-13:0/a-13:0); PGP(a-13:0/a-13:0); Phosphate; Pyrophosphate; Water

References
PMID 16678169, PMID 21173190, PMID 22409430, PMID 18238778, PMID 16460752, PMID 24549054, PMID 7772607, PMID 14702039, PMID 17974005